# Biosynthesis of secondary metabolites - Ctenopharyngodon idella (grass carp) (part 1 of 2)
KEGG pathway cide01110
Organism: Ctenopharyngodon idella (grass carp) (Eukaryotes > Animals > Fishes > Cypriniformes)
Derived from the reference map by orthology, which does not show that the pathway is active here.
Class: Pathway map

Heme biosynthesis, animals and fungi, glycine => heme (module M00868, complete in this genome)
(1) Glycine <=> 5-Aminolevulinate. Succinyl-CoA + Glycine <=> 5-Aminolevulinate + CoA + CO2 (R00830, EC 2.3.1.37). Catalysed by 5-aminolevulinate synthase: alas1 (127522951).
(2) 5-Aminolevulinate <=> Porphobilinogen. 2 5-Aminolevulinate <=> Porphobilinogen + 2 H2O (R00036, EC 4.2.1.24). Catalysed by porphobilinogen synthase: alad (127513417).
(3) Porphobilinogen <=> Hydroxymethylbilane. Reaction R00084. No gene is listed for this step.
(4) Hydroxymethylbilane <=> Uroporphyrinogen III. Hydroxymethylbilane <=> Uroporphyrinogen III + H2O (R03165, EC 4.2.1.75). Catalysed by uroporphyrinogen-III synthase: uros (127524086).
(5) Uroporphyrinogen III <=> Coproporphyrinogen III. Uroporphyrinogen III <=> Coproporphyrinogen III + 4 CO2 (R03197, EC 4.1.1.37). Catalysed by uroporphyrinogen decarboxylase: urod (127521901).
(6) Coproporphyrinogen III <=> Protoporphyrinogen IX. Coproporphyrinogen III + Oxygen <=> Protoporphyrinogen IX + 2 CO2 + 2 H2O (R03220, EC 1.3.3.3). Catalysed by coproporphyrinogen III oxidase: cpox (127517009).
(7) Protoporphyrinogen IX <=> Protoporphyrin. Protoporphyrinogen IX + 3 Oxygen <=> Protoporphyrin + 3 Hydrogen peroxide (R03222, EC 1.3.3.4). Catalysed by protoporphyrinogen/coproporphyrinogen III oxidase: ppox (127496847).
(8) Protoporphyrin <=> Heme. Protoporphyrin + Fe2+ <=> Heme + 2 H+ (R00310, EC 4.98.1.1). Catalysed by protoporphyrin/coproporphyrin ferrochelatase: fech (127503618).

C5 isoprenoid biosynthesis, mevalonate pathway (module M00095, complete in this genome)
(1) Acetyl-CoA <=> Acetoacetyl-CoA. 2 Acetyl-CoA <=> CoA + Acetoacetyl-CoA (R00238, EC 2.3.1.16, 2.3.1.9). Catalysed by acetyl-CoA C-acetyltransferase: acat2 (127501888), acat1 (127521213); acetyl-CoA acyltransferase 2: acaa2 (127517686); acetyl-CoA acyltransferase: hadhb (127502129); acetyl-CoA acyltransferase 1: acaa1 (127505844).
(2) Acetoacetyl-CoA + Acetyl-CoA <=> (S)-3-Hydroxy-3-methylglutaryl-CoA. (S)-3-Hydroxy-3-methylglutaryl-CoA + CoA <=> Acetyl-CoA + H2O + Acetoacetyl-CoA (R01978, EC 2.3.3.10). Catalysed by hydroxymethylglutaryl-CoA synthase: hmgcs1 (127520922).
(3) (S)-3-Hydroxy-3-methylglutaryl-CoA <=> (R)-Mevalonate. Reaction R02082. No gene is listed for this step.
(4) (R)-Mevalonate <=> (R)-5-Phosphomevalonate. ATP + (R)-Mevalonate <=> ADP + (R)-5-Phosphomevalonate (R02245, EC 2.7.1.36). Catalysed by mevalonate kinase: mvk (127512770).
(5) (R)-5-Phosphomevalonate <=> (R)-5-Diphosphomevalonate. ATP + (R)-5-Phosphomevalonate <=> ADP + (R)-5-Diphosphomevalonate (R03245, EC 2.7.4.2). Catalysed by phosphomevalonate kinase: pmvk (127497294).
(6) (R)-5-Diphosphomevalonate <=> Isopentenyl diphosphate. ATP + (R)-5-Diphosphomevalonate <=> ADP + Orthophosphate + Isopentenyl diphosphate + CO2 (R01121, EC 4.1.1.33). Catalysed by diphosphomevalonate decarboxylase: mvda (127500325).
(7) Isopentenyl diphosphate <=> Dimethylallyl diphosphate (R01123, EC 5.3.3.2). Catalysed by isopentenyl-diphosphate Delta-isomerase: idi1 (127506196).

C10-C20 isoprenoid biosynthesis, non-plant eukaryotes (module M00367, complete in this genome)
(1) Dimethylallyl diphosphate + Isopentenyl diphosphate <=> Geranyl diphosphate. Dimethylallyl diphosphate + Isopentenyl diphosphate <=> Diphosphate + Geranyl diphosphate (R01658, EC 2.5.1.1). Catalysed by farnesyl diphosphate synthase: fdps (127497754); geranylgeranyl diphosphate synthase, type III: ggps1 (127525479).
(2) Geranyl diphosphate + Isopentenyl diphosphate <=> trans,trans-Farnesyl diphosphate. Geranyl diphosphate + Isopentenyl diphosphate <=> Diphosphate + trans,trans-Farnesyl diphosphate (R02003, EC 2.5.1.10). Catalysed by farnesyl diphosphate synthase: fdps; geranylgeranyl diphosphate synthase, type III: ggps1.
(3) trans,trans-Farnesyl diphosphate + Isopentenyl diphosphate <=> Geranylgeranyl diphosphate. trans,trans-Farnesyl diphosphate + Isopentenyl diphosphate <=> Diphosphate + Geranylgeranyl diphosphate (R02061, EC 2.5.1.29). Catalysed by geranylgeranyl diphosphate synthase, type III: ggps1.

Photorespiration (module M00532, partly present)
(1) D-Ribulose 1,5-bisphosphate <=> 2-Phosphoglycolate + 3-Phospho-D-glycerate. Reaction R03140. No gene is listed for this step.
(2) 2-Phosphoglycolate <=> Glycolate. 2-Phosphoglycolate + H2O <=> Glycolate + Orthophosphate (R01334, EC 3.1.3.18). Catalysed by phosphoglycolate phosphatase: pgp (127523996).
(3) Glycolate + Oxygen <=> Glyoxylate + Hydrogen peroxide (R00475, EC 1.1.3.15). Catalysed by (S)-2-hydroxy-acid oxidase: hao1 (127498100), hao2 (127518657).
(4) Hydrogen peroxide <=> Oxygen. 2 Hydrogen peroxide <=> Oxygen + 2 H2O (R00009, EC 1.11.1.6). Catalysed by catalase: cat (127507207).
(5) From the product of step 3: Glyoxylate + L-Glutamate <=> 2-Oxoglutarate + Glycine. Glycine + 2-Oxoglutarate <=> Glyoxylate + L-Glutamate (R00372, EC 2.6.1.44). Catalysed by alanine-glyoxylate transaminase / (R)-3-amino-2-methylpropionate-pyruvate transaminase: 127503860; alanine-glyoxylate transaminase / serine-glyoxylate transaminase / serine-pyruvate transaminase: 127494912, agxta (127514210), 127522069.
Alternative to step 5: Glyoxylate => Glycine. L-Alanine + Glyoxylate <=> Pyruvate + Glycine (R00369, EC 2.6.1.44). Catalysed by alanine-glyoxylate transaminase / (R)-3-amino-2-methylpropionate-pyruvate transaminase: 127503860; alanine-glyoxylate transaminase / serine-glyoxylate transaminase / serine-pyruvate transaminase: 127494912, agxta, 127522069.
(6) Glycine <=> L-Serine. 5,10-Methylenetetrahydrofolate + Glycine + H2O <=> Tetrahydrofolate + L-Serine (R00945, EC 2.1.2.1). Catalysed by glycine hydroxymethyltransferase: shmt1 (127509530), shmt2 (127513883).
(7) L-Serine + Glyoxylate <=> Hydroxypyruvate + Glycine (R00588, EC 2.6.1.45). Catalysed by alanine-glyoxylate transaminase / serine-glyoxylate transaminase / serine-pyruvate transaminase: 127494912, agxta, 127522069.
(8) Hydroxypyruvate <=> D-Glycerate. D-Glycerate + NAD+ <=> Hydroxypyruvate + NADH + H+ (R01388, EC 1.1.1.81). Catalysed by glyoxylate/hydroxypyruvate reductase: grhpra (127494055), grhprb (127514512). Alternatively: D-Glycerate + NADP+ <=> Hydroxypyruvate + NADPH + H+ (R01392, EC 1.1.1.79, 1.1.1.81). Catalysed by glyoxylate/hydroxypyruvate reductase: grhpra, grhprb.
(9) D-Glycerate <=> 3-Phospho-D-glycerate. Reaction R01514. No gene is listed for this step.
(10) From the product of step 7: Glycine <=> Ammonia. Glycine + Tetrahydrofolate + NAD+ <=> 5,10-Methylenetetrahydrofolate + Ammonia + CO2 + NADH + H+ (R01221, EC 1.4.1.27). Catalysed by glycine cleavage system P protein (glycine dehydrogenase): gldc (127512970); dihydrolipoyl dehydrogenase: dldh (127507420); glycine cleavage system T protein (aminomethyltransferase): amt (127517731); glycine cleavage system H protein: gcsha (127499498), gcshb (127515742).

Ornithine-ammonia cycle (module M00978, partly present)
(1) Ammonia <=> L-Glutamine. ATP + L-Glutamate + Ammonia <=> ADP + Orthophosphate + L-Glutamine (R00253, EC 6.3.1.2). Catalysed by glutamine synthetase: glula (127499809), 127504324, glulb (127514534).
(2) L-Glutamine <=> Carbamoyl phosphate. 2 ATP + L-Glutamine + HCO3- + H2O <=> 2 ADP + Orthophosphate + L-Glutamate + Carbamoyl phosphate (R00575, EC 6.3.5.5). Catalysed by carbamoyl-phosphate synthase / aspartate carbamoyltransferase / dihydroorotase: cad (127501884).
(3) Carbamoyl phosphate <=> L-Citrulline. Carbamoyl phosphate + L-Ornithine <=> Orthophosphate + L-Citrulline (R01398, EC 2.1.3.3). Catalysed by ornithine carbamoyltransferase: otc (127519095).
(4) L-Citrulline <=> N-(L-Arginino)succinate. ATP + L-Citrulline + L-Aspartate <=> AMP + Diphosphate + N-(L-Arginino)succinate (R01954, EC 6.3.4.5). Catalysed by argininosuccinate synthase: ass1 (127513097).
(5) N-(L-Arginino)succinate <=> L-Arginine. N-(L-Arginino)succinate <=> Fumarate + L-Arginine (R01086, EC 4.3.2.1). Catalysed by argininosuccinate lyase: asl (127503186).
(6) L-Arginine <=> CO2 + Ammonia. Reaction R13308. No gene is listed for this step.

Glyoxylate cycle (module M00012, partly present)
(1) Acetyl-CoA + Oxaloacetate <=> Citrate. Citrate + CoA <=> Acetyl-CoA + H2O + Oxaloacetate (R00351, EC 2.3.3.1). Catalysed by citrate synthase: cs (127504453).
(2) Citrate <=> cis-Aconitate. Citrate <=> cis-Aconitate + H2O (R01325, EC 4.2.1.3). Catalysed by aconitate hydratase: aco1 (127515593), aco2 (127523746).
(3) cis-Aconitate <=> Isocitrate. Isocitrate <=> cis-Aconitate + H2O (R01900, EC 4.2.1.3). Catalysed by aconitate hydratase: aco1, aco2.
(4) Isocitrate <=> Glyoxylate. Reaction R00479. No gene is listed for this step.
(5) Acetyl-CoA + Glyoxylate => (S)-Malate. Reaction R00472 or R00473 then R10612. No gene is listed for this step.
(6) (S)-Malate <=> Oxaloacetate. (S)-Malate + NAD+ <=> Oxaloacetate + NADH + H+ (R00342, EC 1.1.1.37). Catalysed by malate dehydrogenase: mdh1ab (127498144), mdh1aa (127521393); malate dehydrogenase: mdh2 (127521451).

Further reactions
Obtusifoliol <=> 4alpha-Methyl-5alpha-ergosta-8,14,24(28)-trien-3beta-ol. Obtusifoliol + 3 [Reduced NADPH---hemoprotein reductase] + 3 Oxygen <=> 4alpha-Methyl-5alpha-ergosta-8,14,24(28)-trien-3beta-ol + Formate + 3 [Oxidized NADPH---hemoprotein reductase] + 4 H2O (R05731, EC 1.14.14.154). Catalysed by sterol 14alpha-demethylase: cyp51a1 (127500689).
4alpha-Methyl-5alpha-ergosta-8,14,24(28)-trien-3beta-ol <=> 4alpha-Methylfecosterol. 4alpha-Methyl-5alpha-ergosta-8,14,24(28)-trien-3beta-ol + NADPH + H+ <=> 4alpha-Methylfecosterol + NADP+ (R07483, EC 1.3.1.70). Catalysed by Delta14-sterol reductase: tm7sf2 (127520413).
4alpha-Methylfecosterol <=> 24-Methylenelophenol (R07484, EC 5.3.3.5). Catalysed by cholestenol Delta-isomerase: ebp (127505008).
Delta7-Avenasterol <=> 5-Dehydroavenasterol. Delta7-Avenasterol + 2 Ferrocytochrome b5 + Oxygen + 2 H+ <=> 5-Dehydroavenasterol + 2 Ferricytochrome b5 + 2 H2O (R07486, EC 1.14.19.20). Catalysed by Delta7-sterol 5-desaturase: sc5d (127504377).
5-Dehydroavenasterol <=> Isofucosterol (R07487, EC 1.3.1.21). Catalysed by 7-dehydrocholesterol reductase: dhcr7 (127515957).
Isofucosterol <=> beta-Sitosterol. Isofucosterol + NADPH + H+ <=> beta-Sitosterol + NADP+ (R07488, EC 1.3.1.-). Catalysed by Delta24-sterol reductase: dhcr24 (127502514).
Episterol <=> 5-Dehydroepisterol. Episterol + 2 Ferrocytochrome b5 + Oxygen + 2 H+ <=> 5-Dehydroepisterol + 2 Ferricytochrome b5 + 2 H2O (R07491, EC 1.14.19.20). Catalysed by Delta7-sterol 5-desaturase: sc5d.
5-Dehydroepisterol <=> 24-Methylenecholesterol (R07492, EC 1.3.1.21). Catalysed by 7-dehydrocholesterol reductase: dhcr7.
24-Methylenecholesterol <=> Campesterol. 24-Methylenecholesterol + NADPH + H+ <=> Campesterol + NADP+ (R07493, EC 1.3.1.-). Catalysed by Delta24-sterol reductase: dhcr24.
(S)-2,3-Epoxysqualene <=> Lanosterol (R03199, EC 5.4.99.7). Catalysed by lanosterol synthase: lss (127518423).
Lanosterol <=> 4,4-Dimethyl-5alpha-cholesta-8,14,24-trien-3beta-ol. Lanosterol + 3 [Reduced NADPH---hemoprotein reductase] + 3 Oxygen <=> 4,4-Dimethyl-5alpha-cholesta-8,14,24-trien-3beta-ol + Formate + 3 [Oxidized NADPH---hemoprotein reductase] + 4 H2O (R05640, EC 1.14.14.154). Catalysed by sterol 14alpha-demethylase: cyp51a1.
4,4-Dimethyl-5alpha-cholesta-8,14,24-trien-3beta-ol <=> 14-Demethyllanosterol. 14-Demethyllanosterol + NADP+ <=> 4,4-Dimethyl-5alpha-cholesta-8,14,24-trien-3beta-ol + NADPH + H+ (R05639, EC 1.3.1.70). Catalysed by Delta14-sterol reductase: tm7sf2; Delta14-sterol reductase (lamin-B receptor): lbr (127502536).
14-Demethyllanosterol <=> 4alpha-Methylzymosterol-4-carboxylate. 14-Demethyllanosterol + 6 Ferrocytochrome b5 + 3 Oxygen + 6 H+ <=> 4alpha-Methylzymosterol-4-carboxylate + 6 Ferricytochrome b5 + 4 H2O (R07509, EC 1.14.18.9). Catalysed by methylsterol monooxygenase: msmo1 (127516938).
4alpha-Methylzymosterol-4-carboxylate <=> 3-Keto-4-methylzymosterol. 4alpha-Methylzymosterol-4-carboxylate + NADP+ <=> 3-Keto-4-methylzymosterol + NADPH + H+ + CO2 (R07494, EC 1.1.1.170). Catalysed by sterol-4alpha-carboxylate 3-dehydrogenase (decarboxylating): nsdhl (127494576).
3-Keto-4-methylzymosterol <=> 4alpha-Methylzymosterol. 3-Keto-4-methylzymosterol + NADPH + H+ <=> 4alpha-Methylzymosterol + NADP+ (R07495, EC 1.1.1.270). Catalysed by 17beta-estradiol 17-dehydrogenase / 3beta-hydroxysteroid 3-dehydrogenase: hsd17b7 (127514762).
4alpha-Methylzymosterol <=> 4alpha-Carboxy-5alpha-cholesta-8,24-dien-3beta-ol. 4alpha-Methylzymosterol + 6 Ferrocytochrome b5 + 3 Oxygen + 6 H+ <=> 4alpha-Carboxy-5alpha-cholesta-8,24-dien-3beta-ol + 6 Ferricytochrome b5 + 4 H2O (R12403, EC 1.14.18.9). Catalysed by methylsterol monooxygenase: msmo1.
4alpha-Carboxy-5alpha-cholesta-8,24-dien-3beta-ol <=> Zymosterone. 4alpha-Carboxy-5alpha-cholesta-8,24-dien-3beta-ol + NADP+ <=> Zymosterone + NADPH + H+ + CO2 (R12404, EC 1.1.1.170). Catalysed by sterol-4alpha-carboxylate 3-dehydrogenase (decarboxylating): nsdhl.
Zymosterone <=> Zymosterol. Zymosterone + NADPH + H+ <=> Zymosterol + NADP+ (R12405, EC 1.1.1.270). Catalysed by 17beta-estradiol 17-dehydrogenase / 3beta-hydroxysteroid 3-dehydrogenase: hsd17b7.
OPC8-CoA <=> trans-2-Enoyl-OPC8-CoA. OPC8-CoA + FAD <=> trans-2-Enoyl-OPC8-CoA + FADH2 (R07888, EC 1.3.3.6). Catalysed by acyl-CoA oxidase: acox1 (127513804), acox3 (127516390).
3-Oxo-OPC8-CoA <=> OPC6-CoA. OPC6-CoA + Acetyl-CoA <=> CoA + 3-Oxo-OPC8-CoA (R07891, EC 2.3.1.16). Catalysed by acetyl-CoA acyltransferase 1: acaa1.
OPC6-CoA <=> trans-2-Enoyl-OPC6-CoA. OPC6-CoA + FAD <=> trans-2-Enoyl-OPC6-CoA + FADH2 (R07892, EC 1.3.3.6). Catalysed by acyl-CoA oxidase: acox1, acox3.
3-Oxo-OPC6-CoA <=> OPC4-CoA. OPC4-CoA + Acetyl-CoA <=> CoA + 3-Oxo-OPC6-CoA (R07895, EC 2.3.1.16). Catalysed by acetyl-CoA acyltransferase 1: acaa1.
OPC4-CoA <=> trans-2-Enoyl-OPC4-CoA. OPC4-CoA + FAD <=> trans-2-Enoyl-OPC4-CoA + FADH2 (R07896, EC 1.3.3.6). Catalysed by acyl-CoA oxidase: acox1, acox3.
3-Oxo-OPC4-CoA <=> (+)-7-Isojasmonic acid CoA. (+)-7-Isojasmonic acid CoA + Acetyl-CoA <=> CoA + 3-Oxo-OPC4-CoA (R07899, EC 2.3.1.16). Catalysed by acetyl-CoA acyltransferase 1: acaa1.
3-Methyl-2-oxobutanoic acid <=> L-Valine. L-Valine + 2-Oxoglutarate <=> 3-Methyl-2-oxobutanoic acid + L-Glutamate (R01214, EC 2.6.1.42). Catalysed by branched-chain amino acid aminotransferase: bcat1 (127511343).
(S)-3-Methyl-2-oxopentanoic acid <=> L-Isoleucine. L-Isoleucine + 2-Oxoglutarate <=> (S)-3-Methyl-2-oxopentanoic acid + L-Glutamate (R02199, EC 2.6.1.42). Catalysed by branched-chain amino acid aminotransferase: bcat1.
L-Glutamate <=> L-Glutamyl-tRNA(Glu). tRNA(Glu) + L-Glutamate + ATP <=> L-Glutamyl-tRNA(Glu) + Diphosphate + AMP (R05578, EC 6.1.1.17). Catalysed by glutamyl-tRNA synthetase: ears2 (127523668); bifunctional glutamyl/prolyl-tRNA synthetase: eprs1 (127498079).
alpha-D-Sedoheptulopyranose 7-phosphate <=> 2-epi-5-epi-Valiolone. alpha-D-Sedoheptulopyranose 7-phosphate <=> 2-epi-5-epi-Valiolone + Orthophosphate (R10937, EC 4.2.3.152). Catalysed by 2-epi-5-epi-valiolone synthase: eevs (127514836).
Riboflavin <=> FMN. ATP + Riboflavin <=> ADP + FMN (R00549, EC 2.7.1.26). Catalysed by riboflavin kinase: rfk (127517043).
FMN <=> FAD. ATP + FMN <=> Diphosphate + FAD (R00161, EC 2.7.7.2). Catalysed by FAD synthetase: flad1 (127497923).
4-Hydroxybenzoate + all-trans-Polyprenyl diphosphate <=> 4-Hydroxy-3-polyprenylbenzoate. all-trans-Polyprenyl diphosphate + 4-Hydroxybenzoate <=> 4-Hydroxy-3-polyprenylbenzoate + Diphosphate (R05000, EC 2.5.1.39). Catalysed by 4-hydroxybenzoate polyprenyltransferase: coq2 (127512972).
2-Methoxy-6-all-trans-polyprenyl-1,4-benzoquinol <=> 5-Methoxy-2-methyl-3-(all-trans-polyprenyl)benzene-1,4-diol. S-Adenosyl-L-methionine + 2-Methoxy-6-all-trans-polyprenyl-1,4-benzoquinol <=> S-Adenosyl-L-homocysteine + 5-Methoxy-2-methyl-3-(all-trans-polyprenyl)benzene-1,4-diol (R09737, EC 2.1.1.201). Catalysed by 2-methoxy-6-polyprenyl-1,4-benzoquinol methylase: coq5 (127512843).
D-Fructose 6-phosphate <=> D-Mannose 6-phosphate. D-Mannose 6-phosphate <=> D-Fructose 6-phosphate (R00772, EC 5.3.1.8). Catalysed by mannose-6-phosphate isomerase: mpi (127506536).
D-Mannose 6-phosphate <=> D-Mannose 1-phosphate (R01818, EC 5.4.2.8). Catalysed by phosphomannomutase: pmm1 (127510026), pmm2 (127510604).
D-Mannose 1-phosphate <=> GDP-mannose. GTP + D-Mannose 1-phosphate <=> Diphosphate + GDP-mannose (R00885, EC 2.7.7.13). Catalysed by mannose-1-phosphate guanylyltransferase: gmppab (127514550), gmppaa (127518439), gmppb (127520581).
L-Tryptophan <=> Tryptamine. L-Tryptophan <=> Tryptamine + CO2 (R00685, EC 4.1.1.105, 4.1.1.28). Catalysed by aromatic-L-amino-acid/L-tryptophan decarboxylase: ddc (127497482).
Amylose <=> Starch (R02110, EC 2.4.1.18). Catalysed by 1,4-alpha-glucan branching enzyme: gbe1b (127495998), gbe1a (127520157).
L-Aspartate <=> beta-Alanine. L-Aspartate <=> beta-Alanine + CO2 (R00489, EC 4.1.1.11, 4.1.1.15). Catalysed by glutamate decarboxylase: gad3 (127502152), gad2 (127505692), gad1b (127514299), gad1a (127519222); sulfinoalanine decarboxylase / aspartate 1-decarboxylase: csad (127505440).
dTDP-glucose <=> dTDP-4-oxo-6-deoxy-D-glucose. dTDP-glucose <=> dTDP-4-oxo-6-deoxy-D-glucose + H2O (R06513, EC 4.2.1.46). Catalysed by dTDP-glucose 4,6-dehydratase: 127514263.
Phenylpyruvate <=> L-Phenylalanine. L-Phenylalanine + 2-Oxoglutarate <=> Phenylpyruvate + L-Glutamate (R00694, EC 2.6.1.1, 2.6.1.5). Catalysed by tyrosine aminotransferase: tat (127499535); aspartate aminotransferase, cytoplasmic: got1l1 (127517547), got1 (127525092); aspartate aminotransferase, mitochondrial: got2a (127499936), got2b (127515387).
24-Methylenecholesterol <=> 24-epi-Campesterol. 24-Methylenecholesterol + NADPH + H+ <=> 24-epi-Campesterol + NADP+ (R11096, EC 1.3.1.-). Catalysed by Delta24-sterol reductase: dhcr24.
trans,trans-Farnesyl diphosphate <=> ditrans,polycis-Polyprenyl diphosphate. trans,trans-Farnesyl diphosphate + n Isopentenyl diphosphate <=> ditrans,polycis-Polyprenyl diphosphate + n Diphosphate (R05556, EC 2.5.1.87). Catalysed by ditrans,polycis-polyprenyl diphosphate synthase: dhdds (127497234).
trans,trans-Farnesyl diphosphate <=> all-trans-Decaprenyl diphosphate. trans,trans-Farnesyl diphosphate + 7 Isopentenyl diphosphate <=> all-trans-Decaprenyl diphosphate + 7 Diphosphate (R09249, EC 2.5.1.91). Catalysed by decaprenyl-diphosphate synthase subunit 1: pdss1 (127505701); decaprenyl-diphosphate synthase subunit 2: pdss2 (127525342).
trans,trans-Farnesyl diphosphate <=> S-Farnesyl protein. trans,trans-Farnesyl diphosphate + Protein-cysteine <=> S-Farnesyl protein + Diphosphate (R09844, EC 2.5.1.58). Catalysed by protein farnesyltransferase subunit beta: fntb (127502024); protein farnesyltransferase/geranylgeranyltransferase type-1 subunit alpha: fnta (127494156).
S-Farnesyl protein <=> Protein C-terminal S-farnesyl-L-cysteine. S-Farnesyl protein + H2O <=> Protein C-terminal S-farnesyl-L-cysteine + Peptide (R09845, EC 3.4.24.84). Catalysed by STE24 endopeptidase: zmpste24 (127498297).
Protein C-terminal S-farnesyl-L-cysteine <=> Protein C-terminal S-farnesyl-L-cysteine methyl ester. S-Adenosyl-L-methionine + Protein C-terminal S-farnesyl-L-cysteine <=> S-Adenosyl-L-homocysteine + Protein C-terminal S-farnesyl-L-cysteine methyl ester (R04496, EC 2.1.1.100). Catalysed by protein-S-isoprenylcysteine O-methyltransferase: icmt (127504463).
Farnesylcysteine <=> 2-trans,6-trans-Farnesal. Farnesylcysteine + Oxygen + H2O <=> 2-trans,6-trans-Farnesal + L-Cysteine + Hydrogen peroxide (R09562, EC 1.8.3.5, 1.8.3.6). Catalysed by prenylcysteine oxidase / farnesylcysteine lyase: pcyox1 (127520799).
Lanosterol <=> 4,4-Dimethyl-5alpha-cholesta-8,14,24-trien-3beta-ol. Lanosterol + 6 Reduced ferredoxin + 6 H+ + 3 Oxygen <=> 4,4-Dimethyl-5alpha-cholesta-8,14,24-trien-3beta-ol + Formate + 6 Oxidized ferredoxin + 4 H2O (R12323, EC 1.14.15.36). Catalysed by sterol 14alpha-demethylase: cyp51a1.
Zymosterol <=> 5alpha-Cholest-8-en-3beta-ol. Zymosterol + NADPH + H+ <=> 5alpha-Cholest-8-en-3beta-ol + NADP+ (R07498, EC 1.3.1.72). Catalysed by Delta24-sterol reductase: dhcr24.
Acyl-carrier protein + Malonyl-CoA <=> Malonyl-[acyl-carrier protein]. Malonyl-CoA + Acyl-carrier protein <=> CoA + Malonyl-[acyl-carrier protein] (R01626, EC 2.3.1.39). Catalysed by [acyl-carrier-protein] S-malonyltransferase: mcat (127511384).
Acetyl-CoA + Oxaloacetate <=> Citrate. ATP + Citrate + CoA <=> ADP + Orthophosphate + Acetyl-CoA + Oxaloacetate (R00352, EC 2.3.3.8). Catalysed by ATP citrate (pro-S)-lyase: aclya (127509097), aclyb (127523944).
Acetyl-CoA <=> Malonyl-CoA. ATP + Acetyl-CoA + HCO3- <=> ADP + Orthophosphate + Malonyl-CoA (R00742, EC 6.4.1.2). Catalysed by acetyl-CoA carboxylase / biotin carboxylase 2: acacb (127512572); acetyl-CoA carboxylase / biotin carboxylase 1: acaca (127512192).
Acetaldehyde <=> Acetate. Acetaldehyde + NAD+ + H2O <=> Acetate + NADH + H+ (R00710, EC 1.2.1.3). Catalysed by aldehyde dehydrogenase (NAD+): aldh3a2a (127495878), aldh3a1 (127496133), aldh3a2b (127503156), aldh16a1 (127509212), 127513243; aldehyde dehydrogenase family 9 member A1: aldh9a1b (127501951), aldh9a1a.1 (127517564); aldehyde dehydrogenase family 7 member A1: aldh7a1 (127520570).
Acetate <=> Acetyl-CoA. ATP + Acetate + CoA <=> AMP + Diphosphate + Acetyl-CoA (R00235, EC 6.2.1.1). Catalysed by acetyl-CoA synthetase: acss1 (127498950), acss2 (127504995), acss2l (127507092).
Propanoyl-CoA + Acetyl-CoA <=> 2-Methylacetoacetyl-CoA. Propanoyl-CoA + Acetyl-CoA <=> CoA + 2-Methylacetoacetyl-CoA (R00927, EC 2.3.1.16). Catalysed by acetyl-CoA acyltransferase 2: acaa2; acetyl-CoA acyltransferase: hadhb; acetyl-CoA acyltransferase 1: acaa1.
cis-beta-D-Glucosyl-2-hydroxycinnamate <=> cis-2-Hydroxycinnamate. cis-beta-D-Glucosyl-2-hydroxycinnamate + H2O <=> cis-2-Hydroxycinnamate + D-Glucose (R04998, EC 3.2.1.21). Catalysed by beta-glucosidase: gba3 (127516256).
Acetaldehyde <=> Acetate. Acetaldehyde + NADP+ + H2O <=> Acetate + NADPH + H+ (R00711, EC 1.2.1.5). Catalysed by aldehyde dehydrogenase (NAD(P)+): aldh3b1 (127509335), aldh3b4 (127512769).
Very-long-chain acyl-CoA + Malonyl-CoA <=> Very-long-chain 3-oxoacyl-CoA. Very-long-chain acyl-CoA + Malonyl-CoA <=> Very-long-chain 3-oxoacyl-CoA + CO2 + CoA (R10825, EC 2.3.1.199). Catalysed by elongation of very long chain fatty acids protein 2: elovl2 (127505908); elongation of very long chain fatty acids protein 5: elovl5 (127524876); elongation of very long chain fatty acids protein 4: elovl4a (127497670), elovl8a (127497734), elovl4b (127505083), elovl8b (127517970).
Malonyl-CoA <=> Dodecanoyl-[acyl-carrier protein]. Malonyl-CoA + Acetyl-CoA <=> Dodecanoyl-[acyl-carrier protein] (R11671). Catalysed by [acyl-carrier-protein] S-malonyltransferase: mcat.
4-Hydroxybenzoate + all-trans-Nonaprenyl diphosphate <=> 3-Nonaprenyl-4-hydroxybenzoate. all-trans-Nonaprenyl diphosphate + 4-Hydroxybenzoate <=> Diphosphate + 3-Nonaprenyl-4-hydroxybenzoate (R07273, EC 2.5.1.39). Catalysed by 4-hydroxybenzoate polyprenyltransferase: coq2.
(9Z,12Z,15Z)-Octadecatrienoic acid <=> Stearidonic acid. (9Z,12Z,15Z)-Octadecatrienoic acid + Reduced acceptor + Oxygen <=> Stearidonic acid + Acceptor + 2 H2O (R07861, EC 1.14.19.-). Catalysed by acyl-CoA 6-desaturase (Delta-6 desaturase): fads2 (127506530).
L-Aspartate <=> Oxaloacetate. L-Aspartate + 2-Oxoglutarate <=> Oxaloacetate + L-Glutamate (R00355, EC 2.6.1.1). Catalysed by aspartate aminotransferase, cytoplasmic: got1l1, got1; aspartate aminotransferase, mitochondrial: got2a, got2b.
Pyruvate <=> Phosphoenolpyruvate. ATP + Pyruvate <=> ADP + Phosphoenolpyruvate (R00200, EC 2.7.1.40). Catalysed by pyruvate kinase: pklr (127497505), 127499457, 127499716, pkmb (127507411).
Pyruvate <=> Acetyl-CoA. Pyruvate + CoA + NAD+ <=> Acetyl-CoA + CO2 + NADH + H+ (R00209, EC 1.2.1.104). Catalysed by pyruvate dehydrogenase E1 component subunit alpha: pdha1b (127505801), pdha1a (127512181); pyruvate dehydrogenase E1 component subunit beta: pdhb (127521090); dihydrolipoyl dehydrogenase: dldh; pyruvate dehydrogenase E2 component (dihydrolipoyllysine-residue acetyltransferase): dlat (127503261).
Oxaloacetate <=> Phosphoenolpyruvate. GTP + Oxaloacetate <=> GDP + Phosphoenolpyruvate + CO2 (R00431, EC 4.1.1.32). Catalysed by phosphoenolpyruvate carboxykinase (GTP): pck2 (127506370), pck1 (127514725).
Oxaloacetate <=> Phosphoenolpyruvate. ITP + Oxaloacetate <=> IDP + Phosphoenolpyruvate + CO2 (R00726, EC 4.1.1.32). Catalysed by phosphoenolpyruvate carboxykinase (GTP): pck2, pck1.
Sinapyl alcohol <=> Syringyl lignin (R03919, EC 1.11.1.7). Catalysed by peroxiredoxin 6: prdx6 (127502694), 127505100.
3,4-Dihydroxy-L-phenylalanine <=> Dopamine. 3,4-Dihydroxy-L-phenylalanine <=> Dopamine + CO2 (R02080, EC 4.1.1.28). Catalysed by aromatic-L-amino-acid/L-tryptophan decarboxylase: ddc.
Dopamine <=> 3,4-Dihydroxyphenylacetaldehyde. Dopamine + H2O + Oxygen <=> 3,4-Dihydroxyphenylacetaldehyde + Ammonia + Hydrogen peroxide (R04300, EC 1.4.3.21, 1.4.3.4). Catalysed by monoamine oxidase: maoa (127518883), si:ch211-127i16.2 (127520383); primary-amine oxidase: aoc2 (127508384).
L-Tyrosine <=> 3-(4-Hydroxyphenyl)pyruvate. L-Tyrosine + H2O + Oxygen <=> 3-(4-Hydroxyphenyl)pyruvate + Ammonia + Hydrogen peroxide (R00729, EC 1.4.3.2). Catalysed by L-amino-acid oxidase: il4i1 (127496103).
L-Tyrosine <=> 3,4-Dihydroxy-L-phenylalanine. L-Tyrosine + Oxygen <=> 3,4-Dihydroxy-L-phenylalanine + H2O (R00731, EC 1.14.18.1). Catalysed by tyrosinase: tyr (127496052).
L-Tyrosine <=> 3-(4-Hydroxyphenyl)pyruvate. L-Tyrosine + 2-Oxoglutarate <=> 3-(4-Hydroxyphenyl)pyruvate + L-Glutamate (R00734, EC 2.6.1.1, 2.6.1.5). Catalysed by tyrosine aminotransferase: tat; aspartate aminotransferase, cytoplasmic: got1l1, got1; aspartate aminotransferase, mitochondrial: got2a, got2b.
L-Tyrosine <=> Tyramine. L-Tyrosine <=> Tyramine + CO2 (R00736, EC 4.1.1.28). Catalysed by aromatic-L-amino-acid/L-tryptophan decarboxylase: ddc.
Tyramine <=> Dopamine. Tyramine + Oxygen + NADH + H+ <=> Dopamine + NAD+ + H2O (R02383, EC 1.14.18.1). Catalysed by tyrosinase: tyr.
L-Tyrosine <=> 3,4-Dihydroxy-L-phenylalanine. L-Tyrosine + Tetrahydrobiopterin + Oxygen <=> 3,4-Dihydroxy-L-phenylalanine + 4a-Hydroxytetrahydrobiopterin (R07212, EC 1.14.16.2). Catalysed by tyrosine 3-monooxygenase: th (127507221), th2 (127511004).
Coniferyl alcohol <=> Guaiacyl lignin (R02596, EC 1.11.1.7). Catalysed by peroxiredoxin 6: prdx6, 127505100.
4-Coumaryl alcohol <=> p-Hydroxyphenyl lignin (R04007, EC 1.11.1.7). Catalysed by peroxiredoxin 6: prdx6, 127505100.
Dimethylallyl diphosphate <=> tRNA containing 6-isopentenyladenosine. Dimethylallyl diphosphate + tRNA adenine <=> Diphosphate + tRNA containing 6-isopentenyladenosine (R01122, EC 2.5.1.75). Catalysed by tRNA dimethylallyltransferase: trit1 (127500440).
Menaquinol <=> 2,3-Epoxymenaquinone. 2,3-Epoxymenaquinone + Gla protein + H2O <=> Menaquinol + Gla protein precursor + CO2 + Oxygen (R09991, EC 4.1.1.90). Catalysed by vitamin K-dependent gamma-carboxylase: ggcx (127520621).
Phylloquinol <=> Vitamin K1 epoxide. Gla protein + Vitamin K1 epoxide + H2O <=> Gla protein precursor + Phylloquinol + CO2 + Oxygen (R05144, EC 4.1.1.90). Catalysed by vitamin K-dependent gamma-carboxylase: ggcx.
L-Histidine <=> Histamine. L-Histidine <=> Histamine + CO2 (R01167, EC 4.1.1.22). Catalysed by histidine decarboxylase: hdc (127499768).
2-Oxoglutarate <=> Succinyl-CoA. 2-Oxoglutarate + CoA + NAD+ <=> Succinyl-CoA + CO2 + NADH + H+ (R08549, EC 1.2.1.105). Catalysed by 2-oxoglutarate dehydrogenase E1 component: ogdha (127517591), ogdhb (127521734), ogdhl (127525429); dihydrolipoyl dehydrogenase: dldh; 2-oxoglutarate dehydrogenase E2 component (dihydrolipoamide succinyltransferase): dlst (127498047).
L-Glutamate <=> L-Glutamyl 5-phosphate. ATP + L-Glutamate <=> ADP + L-Glutamyl 5-phosphate (R00239, EC 2.7.2.11). Catalysed by delta-1-pyrroline-5-carboxylate synthetase: aldh18a1 (127523750).
L-Glutamate <=> N-Acetyl-L-glutamate. Acetyl-CoA + L-Glutamate <=> CoA + N-Acetyl-L-glutamate (R00259, EC 2.3.1.1). Catalysed by N-acetylglutamate synthase: nags (127509794).
Uroporphyrinogen I <=> Coproporphyrinogen I. Uroporphyrinogen I <=> Coproporphyrinogen I + 4 CO2 (R04972, EC 4.1.1.37). Catalysed by uroporphyrinogen decarboxylase: urod.
Coproporphyrinogen III <=> Coproporphyrin III. Coproporphyrinogen III + 3 Oxygen <=> Coproporphyrin III + 3 Hydrogen peroxide (R04178, EC 1.3.3.15). Catalysed by protoporphyrinogen/coproporphyrinogen III oxidase: ppox.
Heme <=> Heme O. Heme + H2O + trans,trans-Farnesyl diphosphate <=> Heme O + Diphosphate (R07411, EC 2.5.1.141). Catalysed by heme o synthase: cox10 (127523517).
Heme O <=> Heme A. Heme O + H2O + 2 Acceptor <=> Heme A + 2 Reduced acceptor (R07412, EC 1.17.99.9). Catalysed by heme a synthase: cox15 (127525243).
3-Phospho-D-glycerate <=> 3-Phospho-D-glyceroyl phosphate. ATP + 3-Phospho-D-glycerate <=> ADP + 3-Phospho-D-glyceroyl phosphate (R01512, EC 2.7.2.3). Catalysed by phosphoglycerate kinase: pgk1 (127503600).
3-Phospho-D-glycerate <=> 3-Phosphonooxypyruvate. 3-Phospho-D-glycerate + NAD+ <=> 3-Phosphonooxypyruvate + NADH + H+ (R01513, EC 1.1.1.95). Catalysed by D-3-phosphoglycerate dehydrogenase / 2-oxoglutarate reductase: phgdh (127518591).
L-Serine <=> Pyruvate. L-Serine <=> Pyruvate + Ammonia (R00220, EC 4.3.1.17, 4.3.1.19). Catalysed by threonine dehydratase: 127525240; L-serine/L-threonine ammonia-lyase: sdsl (127499011).
L-Serine <=> O-Phospho-L-serine. O-Phospho-L-serine + H2O <=> L-Serine + Orthophosphate (R00582, EC 3.1.3.3). Catalysed by phosphoserine phosphatase: psph (127495401).
O-Phospho-L-serine <=> 3-Phosphonooxypyruvate. O-Phospho-L-serine + 2-Oxoglutarate <=> 3-Phosphonooxypyruvate + L-Glutamate (R04173, EC 2.6.1.52). Catalysed by phosphoserine aminotransferase: psat1 (127513397).
L-Serine <=> L-Cysteine. L-Serine + Hydrogen sulfide <=> L-Cysteine + H2O (R00891, EC 4.2.1.22). Catalysed by cystathionine beta-synthase: cbsb (127518823).
L-Serine <=> L-Cystathionine. L-Serine + L-Homocysteine <=> L-Cystathionine + H2O (R01290, EC 4.2.1.22). Catalysed by cystathionine beta-synthase: cbsb.
L-Cystathionine <=> L-Cysteine. L-Cystathionine + H2O <=> L-Cysteine + Ammonia + 2-Oxobutanoate (R01001, EC 4.4.1.1). Catalysed by cystathionine gamma-lyase: 127514791, 127514792.
L-Cystathionine <=> L-Homocysteine. L-Cystathionine + H2O <=> L-Homocysteine + Ammonia + Pyruvate (R01286, EC 4.4.1.13). Catalysed by kynurenine---oxoglutarate transaminase / cysteine-S-conjugate beta-lyase / glutamine---phenylpyruvate transaminase: kyat1 (127512938).
2-Oxo-5-methylthiopentanoic acid <=> Homomethionine. 2-Oxo-5-methylthiopentanoic acid + L-Amino acid <=> Homomethionine + 2-Oxo acid (R08622, EC 2.6.1.-). Catalysed by branched-chain amino acid aminotransferase: bcat1.
L-Homocysteine <=> L-Methionine. Betaine + L-Homocysteine <=> N,N-Dimethylglycine + L-Methionine (R02821, EC 2.1.1.5). Catalysed by betaine-homocysteine S-methyltransferase: bhmt (127504046).
L-Homocysteine <=> L-Methionine. S-Methyl-L-methionine + L-Homocysteine <=> 2 L-Methionine (R11063, EC 2.1.1.10). Catalysed by homocysteine S-methyltransferase: zgc:172121 (127514784).
D-Glycerate <=> 2-Phospho-D-glycerate. D-Glycerate + ATP <=> 2-Phospho-D-glycerate + ADP (R08572, EC 2.7.1.165). Catalysed by glycerate 2-kinase: glyctk (127514715).
2-Phospho-D-glycerate <=> Phosphoenolpyruvate. 2-Phospho-D-glycerate <=> Phosphoenolpyruvate + H2O (R00658, EC 4.2.1.11). Catalysed by enolase 1/2/3: eno2 (127501459), eno1a (127505073), eno3 (127505601), eno1b (127514027); enolase 4: eno4 (127498304).
2-Phospho-D-glycerate <=> 3-Phospho-D-glycerate (R01518, EC 5.4.2.11). Catalysed by 2,3-bisphosphoglycerate-dependent phosphoglycerate mutase: pgam2 (127503707), pgam1b (127519784), pgam1a (127524860); bisphosphoglycerate/phosphoglycerate mutase: bpgm (127507562).
Ammonia <=> L-Glutamine. L-Glutamine + H2O <=> L-Glutamate + Ammonia (R00256, EC 3.5.1.2, 6.3.5.5). Catalysed by glutaminase: glsl (127507032), gls2a (127517562), glsb (127519049), gls2b (127519747), glsa (127519976); carbamoyl-phosphate synthase / aspartate carbamoyltransferase / dihydroorotase: cad.
ATP + Glycerol <=> ADP + sn-Glycerol 3-phosphate (R00847, EC 2.7.1.30). Catalysed by glycerol kinase: gk (127514096).
ATP + Glycerone <=> ADP + Glycerone phosphate (R01011, EC 2.7.1.29). Catalysed by triose/dihydroxyacetone kinase / FAD-AMP lyase (cyclizing): tkfc (127515564).
ADP <=> ATP. ATP + H2O <=> ADP + Orthophosphate (R00086, EC 3.6.1.15, 3.6.1.5, 3.6.1.-). Catalysed by adenosinetriphosphatase: 127513043, 127513044, entpd2b (127525292); apyrase: 127495847, 127495848, entpd3 (127497805), entpd8 (127514047), entpd1 (127523932); nucleoside-triphosphatase: ntpcr (127524820), 127525437.
ATP + 1-Acylglycerol <=> ADP + 1-Acyl-sn-glycerol 3-phosphate (R02757, EC 2.7.1.94). Catalysed by acylglycerol kinase: agk (127500150).
Links 1-Acylglycerol and Glycerol. 1-Acylglycerol + H2O <=> Glycerol + Fatty acid (R01351, EC 3.1.1.23). Catalysed by acylglycerol lipase: mgll (127517736); abhydrolase domain-containing protein 16A: abhd16a (127496976).
Links D-Glyceraldehyde and D-Glycerate. D-Glyceraldehyde + NAD+ + H2O <=> D-Glycerate + NADH + H+ (R01752, EC 1.2.1.3). Catalysed by aldehyde dehydrogenase (NAD+): aldh3a2a, aldh3a1, aldh3a2b, aldh16a1, 127513243; aldehyde dehydrogenase family 9 member A1: aldh9a1b, aldh9a1a.1; aldehyde dehydrogenase family 7 member A1: aldh7a1.
Links Glycerol and Triacylglycerol. Glycerol + Fatty acid <=> Triacylglycerol (R01350, EC 3.1.1.34). Catalysed by lipoprotein lipase: lplb (127504425), lpla (127520834), lpl2a (127520835).
Links Triacylglycerol and 1,2-Diacyl-sn-glycerol. Triacylglycerol + H2O <=> 1,2-Diacyl-sn-glycerol + Fatty acid (R02250, EC 3.1.1.3). Catalysed by bile salt-stimulated lipase: 127503333, 127524499; patatin-like phospholipase domain-containing protein 2: pnpla2 (127506686); endothelial lipase: lipg (127517435).
1,2-Diacyl-sn-glycerol <=> Phosphatidate. Phosphatidate + H2O <=> 1,2-Diacyl-sn-glycerol + Orthophosphate (R02239, EC 3.1.3.4). Catalysed by phospholipid phosphatase: plpp3 (127502687), plpp1b (127517388), plpp1a (127521298), plpp2b (127521392), plpp2a (127522888); phosphatidate phosphatase LPIN: lpin1a (127498137), lpin1b (127502534), zgc:123305 (127514502), lpin2 (127524193).
Phosphatidylserine <=> Phosphatidylethanolamine. Phosphatidylserine <=> Phosphatidylethanolamine + CO2 (R02055, EC 4.1.1.65). Catalysed by phosphatidylserine decarboxylase: pisd (127513714).
Phosphatidylethanolamine <=> Phosphatidate. Phosphatidylethanolamine + H2O <=> Ethanolamine + Phosphatidate (R02051, EC 3.1.4.4). Catalysed by phospholipase D1/2: pld1a (127498660), pld1b (127505849), pld2 (127512353), si:ch211-168k14.2 (127518267); phospholipase D3/4: 127498267, 127498324, pld3 (127499823).
Phosphatidate <=> CDP-diacylglycerol. CTP + Phosphatidate <=> Diphosphate + CDP-diacylglycerol (R01799, EC 2.7.7.41). Catalysed by phosphatidate cytidylyltransferase: cds1 (127512792), cds2 (127513547), 127517778, 127517787.
Phosphatidylcholine <=> Phosphatidate. Phosphatidylcholine + H2O <=> Phosphatidate + Choline (R01310, EC 3.1.4.4). Catalysed by phospholipase D1/2: pld1a, pld1b, pld2, si:ch211-168k14.2; phospholipase D3/4: 127498267, 127498324, pld3.
Phosphatidate <=> 1-Acyl-sn-glycerol 3-phosphate. Phosphatidate + CoA <=> 1-Acyl-sn-glycerol 3-phosphate + Acyl-CoA (R02241, EC 2.3.1.51). Catalysed by lysophosphatidate acyltransferase: agpat2 (127503518); lysocardiolipin and lysophospholipid acyltransferase: lclat1 (127524973); lysophosphatidiate acyltransferase: agpat5 (127524848).
